Galactose metabolism - Prosthecochloris sp. SCSIO W1101
KEGG pathway prow00052
Organism: Prosthecochloris sp. SCSIO W1101 (Prokaryotes > Bacteria > Chlorobiota > Prosthecochloris)
Derived from the reference map by orthology, which does not show that the pathway is active here.
Class: Metabolism > Carbohydrate metabolism

## Reactions
* UDP-alpha-D-galactose <=> UDP-glucose. UDP-glucose <=> UDP-alpha-D-galactose (R00291, EC 5.1.3.2). Catalysed by UDP-glucose 4-epimerase: galE (OO006_13805).
* D-Tagatose 6-phosphate <=> D-Tagatose 1,6-bisphosphate. D-Tagatose 6-phosphate + ATP <=> D-Tagatose 1,6-bisphosphate + ADP (R03236, EC 2.7.1.11). Catalysed by 6-phosphofructokinase 1: OO006_06040, OO006_10775.
* D-Tagatose 6-phosphate <=> D-Tagatose 1,6-bisphosphate. CTP + D-Tagatose 6-phosphate <=> CDP + D-Tagatose 1,6-bisphosphate (R03237, EC 2.7.1.11). Catalysed by 6-phosphofructokinase 1: OO006_06040, OO006_10775.
* D-Tagatose 6-phosphate <=> D-Tagatose 1,6-bisphosphate. UTP + D-Tagatose 6-phosphate <=> UDP + D-Tagatose 1,6-bisphosphate (R03238, EC 2.7.1.11). Catalysed by 6-phosphofructokinase 1: OO006_06040, OO006_10775.
* D-Tagatose 6-phosphate <=> D-Tagatose 1,6-bisphosphate. ITP + D-Tagatose 6-phosphate <=> IDP + D-Tagatose 1,6-bisphosphate (R03239, EC 2.7.1.11). Catalysed by 6-phosphofructokinase 1: OO006_06040, OO006_10775.
* alpha-D-Glucose <=> alpha-D-Glucose 6-phosphate. ATP + alpha-D-Glucose <=> ADP + alpha-D-Glucose 6-phosphate (R01786, EC 2.7.1.2). Catalysed by glucokinase: OO006_01705.
* D-Glucose 1-phosphate <=> alpha-D-Glucose 6-phosphate (R00959, EC 5.4.2.2). Catalysed by phosphoglucomutase: pgm (OO006_05430).
